Pentose phosphate pathway in Streptococcus sanguinis SK36
Subsystem of AGORA 1.03 Streptococcus sanguinis SK36, a genome-scale metabolic model of Streptococcus sanguinis SK36. It holds 16 reactions and 15 genes.

- beta-D-glucose 6-phosphate + NADP+ <=> 6-phospho-D-glucono-1,5-lactone + H+ + NADPH in the cytosol. beta-D-Glucose-6-phosphateNADP+ 1-oxoreductase (EC 1.1.1.363, 1.1.1.49), encoded by 388919.8.peg.1377.
- D-Glucose 6-phosphate + NADP+ <=> 6-phospho-D-glucono-1,5-lactone + H+ + NADPH in the cytosol. Glucose 6-Phosphate Dehydrogenase (EC 1.1.1.363, 1.1.1.49), encoded by 388919.8.peg.1377.
- 6-phospho-D-glucono-1,5-lactone + H2O => 6-Phospho-D-gluconate + H+ in the cytosol. 6-Phosphogluconolactonase (EC 3.1.1.31), encoded by 388919.8.peg.799.
- 6-Phospho-D-gluconate + NADP+ => CO2 + NADPH + D-ribulose 5-phosphate(2-) in the cytosol. Phosphogluconate Dehydrogenase (EC 1.1.1.351, 1.1.1.44), encoded by 388919.8.peg.1606.
- D-ribulose 5-phosphate(2-) <=> D-xylulose 5-phosphate(2-) in the cytosol. Ribulose 5-Phosphate 3-Epimerase (EC 5.1.3.1), encoded by g.1182.peg.1506 or g.1182.peg.741.
- alpha-D-Ribose 5-phosphate + D-xylulose 5-phosphate(2-) <=> Glyceraldehyde 3-phosphate + Sedoheptulose 7-phosphate in the cytosol. Transketolase (EC 2.2.1.1), encoded by 388919.8.peg.1843.
- 2-deoxy-D-ribose 5-phosphate(2-) <=> acetaldehyde + Glyceraldehyde 3-phosphate in the cytosol. 2-Deoxy-D-ribose-5-phosphate acetaldehyde-lyase, encoded by g.1182.peg.2087.
- Glyceraldehyde 3-phosphate + Sedoheptulose 7-phosphate <=> D-Erythrose 4-phosphate + D-Fructose 6-phosphate in the cytosol. Transaldolase (EC 2.2.1.2), encoded by 388919.8.peg.252.
- Sedoheptulose 1,7-bisphosphate <=> Dihydroxyacetone phosphate + D-Erythrose 4-phosphate in the cytosol. Sedoheptulose 1,7-bisphosphate D-glyceraldehyde-3-phosphate-lyase (EC 4.1.2, 4.1.2.13), encoded by g.1182.peg.86.
- D-Erythrose 4-phosphate + D-xylulose 5-phosphate(2-) <=> D-Fructose 6-phosphate + Glyceraldehyde 3-phosphate in the cytosol. Transketolase (EC 2.2.1.1), encoded by 388919.8.peg.1843.
- ATP + Sedoheptulose 7-phosphate => ADP + H+ + Sedoheptulose 1,7-bisphosphate in the cytosol. ATPSedoheptulose 7-phosphate 1-phosphotransferase (EC 2.7.1, 2.7.1.11), encoded by g.1182.peg.2203.
- alpha-D-Ribose 5-phosphate <=> D-ribulose 5-phosphate(2-) in the cytosol. Ribose-5-Phosphate Isomerase (EC 5.3.1.6), encoded by 388919.8.peg.1131.
- 6-Phospho-D-gluconate + NAD+ => CO2 + NADH + D-ribulose 5-phosphate(2-) in the cytosol. phosphogluconate dehydrogenase, NAD-dependent, encoded by g.1182.peg.738.
- alpha-D-Ribose 1-phosphate <=> alpha-D-Ribose 5-phosphate in the cytosol. Phosphopentomutase (EC 5.4.2, 5.4.2.2, 5.4.2.7), encoded by g.1182.peg.818.
- ATP + alpha-D-Ribose 5-phosphate <=> AMP + H+ + 5-Phospho-alpha-D-ribose 1-diphosphate in the cytosol. Phosphoribosylpyrophosphate Synthetase (EC 2.7.6.1), encoded by g.1182.peg.1037 or g.1182.peg.845.
- 2-Deoxy-D-ribose 1-phosphate <=> 2-deoxy-D-ribose 5-phosphate(2-) in the cytosol. 2-Deoxy-D-Ribose 1-Phosphate 1, 5-Phosphomutase Ec:5.4.2.7, encoded by g.1182.peg.818.

Genes: g.1182.peg.2087, g.1182.peg.86, 388919.8.peg.1377, 388919.8.peg.1606, g.1182.peg.738, g.1182.peg.2203, 388919.8.peg.799, g.1182.peg.818, g.1182.peg.1037, g.1182.peg.845, g.1182.peg.1506, g.1182.peg.741, 388919.8.peg.1131, 388919.8.peg.252, 388919.8.peg.1843